One subsystem of AGORA2 Salmonella enterica subsp enterica serovar Muenchen str 08 1125, a genome-scale metabolic model of Salmonella enterica subsp enterica serovar Muenchen str 08 1125, version 2.01: 201 reactions and 65 genes (part 2 of 2).

- H+ + Phosphatidylserine (14-methyl-hexadecanoyl, anteiso-C17) → CO2 + Phosphatidylethanolamine (14-methyl-hexadecanoyl, anteiso-C17) in the cytosol. anteisoheptadecanoyl-phosphatidylserine decarboxylase (EC 4.1.1.65), encoded by WP_021294395.1 or L098_RS10470.
- Glycerol 3-phosphate + H+ + fa1coa,Iso-C14:0 CoA Isotetradecanoyl-CoA → 1-isotetradecanoyl-sn-glycerol 3-phosphate (12-methyl-tridecanoyl, iso-C14) + CoA in the cytosol. isotetradecanoyl-glycerol-3-phosphate O-acyltransferase (EC 2.3.1.15), encoded by (WP_001272784.1 or L098_RS00285) or (L098_RS15785 and L098_RS24460).
- 1-isotetradecanoyl-sn-glycerol 3-phosphate (12-methyl-tridecanoyl, iso-C14) + fa1coa,Iso-C14:0 CoA Isotetradecanoyl-CoA → CoA + H+ + 1,2-diisotetradecanoyl-sn-glycerol 3-phosphate (12-methyl-tridecanoyl, iso-C14) in the cytosol. isotetradecanoyl-1-acylglycerol-3-phosphate O-acyltransferase (EC 2.3.1.51), encoded by WP_000965730.1 or L098_RS24630.
- CTP + H+ + 1,2-diisotetradecanoyl-sn-glycerol 3-phosphate (12-methyl-tridecanoyl, iso-C14) → CDP-1,2-diisotetradecanoylglycerol (12-methyl-tridecanoyl, iso-C14) + Diphosphate in the cytosol. isotetradecanoyl-phosphatidate cytidylyltransferase (EC 2.7.7.41), encoded by L098_RS22595 or WP_000922422.1.
- CDP-1,2-diisotetradecanoylglycerol (12-methyl-tridecanoyl, iso-C14) + Glycerol 3-phosphate → CMP + H+ + Phosphatidylglycerophosphate (12-methyltridecanoyl, iso-C14) in the cytosol. isotetradecanoyl-CDPdiacylglycerolsn-glycerol-3-phosphate 3-phosphatidyltransferase (EC 2.7.8.5), encoded by WP_001160192.1 or L098_RS20760.
- H2O + Phosphatidylglycerophosphate (12-methyltridecanoyl, iso-C14) → Phosphatidylglycerol (12-methyltridecanoyl, iso-C14) + phosphate in the cytosol. isotetradecanoyl-Phosphatidylglycerophosphate phosphohydrolase (EC 3.1.3.27), encoded by (L098_RS07370 or WP_000154063.1) or (L098_RS13060 or WP_000948636.1).
- CDP-1,2-diisotetradecanoylglycerol (12-methyl-tridecanoyl, iso-C14) + L-serine → CMP + H+ + Phosphatidylserine (12-methyl-tridecanoyl, iso-C14) in the cytosol. isotetradecanoyl-CDPdiacylglycerol-serine O-phosphatidyltransferase (EC 2.7.8.8), encoded by L098_RS05615.
- H+ + Phosphatidylserine (12-methyl-tridecanoyl, iso-C14) → CO2 + Phosphatidylethanolamine (12-methyl-tridecanoyl, iso-C14) in the cytosol. isotetradecanoyl-phosphatidylserine decarboxylase (EC 4.1.1.65), encoded by WP_021294395.1 or L098_RS10470.
- Glycerol 3-phosphate + H+ + fa3coa,Iso-C15:0 CoA Isopentadecanoyl-CoA → 1-isopentadecanoyl-sn-glycerol 3-phosphate (13-methyl-tetradecanoyl, iso-C15) + CoA in the cytosol. isopentadecanoyl-glycerol-3-phosphate O-acyltransferase (EC 2.3.1.15), encoded by (WP_001272784.1 or L098_RS00285) or (L098_RS15785 and L098_RS24460).
- 1-isopentadecanoyl-sn-glycerol 3-phosphate (13-methyl-tetradecanoyl, iso-C15) + fa3coa,Iso-C15:0 CoA Isopentadecanoyl-CoA → CoA + H+ + 1,2-diisopentadecanoyl-sn-glycerol 3-phosphate (13-methyl-tetradecanoyl, iso-C15) in the cytosol. isopentadecanoyl-1-acylglycerol-3-phosphate O-acyltransferase (EC 2.3.1.51), encoded by L098_RS24630 or WP_000965730.1.
- CTP + H+ + 1,2-diisopentadecanoyl-sn-glycerol 3-phosphate (13-methyl-tetradecanoyl, iso-C15) → CDP-1,2-diisopentadecanoylglycerol (13-methyl-tetradecanoyl, iso-C15) + Diphosphate in the cytosol. isopentadecanoyl-phosphatidate cytidylyltransferase (EC 2.7.7.41), encoded by L098_RS22595 or WP_000922422.1.
- CDP-1,2-diisopentadecanoylglycerol (13-methyl-tetradecanoyl, iso-C15) + Glycerol 3-phosphate → CMP + H+ + Phosphatidylglycerophosphate (13-methyltetradecanoyl, iso-C15) in the cytosol. isopentadecanoyl-CDPdiacylglycerolsn-glycerol-3-phosphate 3-phosphatidyltransferase (EC 2.7.8.5), encoded by WP_001160192.1 or L098_RS20760.
- H2O + Phosphatidylglycerophosphate (13-methyltetradecanoyl, iso-C15) → Phosphatidylglycerol (13-methyltetradecanoyl, iso-C15) + phosphate in the cytosol. isopentadecanoyl-Phosphatidylglycerophosphate phosphohydrolase (EC 3.1.3.27), encoded by (L098_RS07370 or WP_000154063.1) or (WP_000948636.1 or L098_RS13060).
- CDP-1,2-diisopentadecanoylglycerol (13-methyl-tetradecanoyl, iso-C15) + L-serine → CMP + H+ + Phosphatidylserine (13-methyl-tetradecanoyl, iso-C15) in the cytosol. isopentadecanoyl-CDPdiacylglycerol-serine O-phosphatidyltransferase (EC 2.7.8.8), encoded by L098_RS05615.
- H+ + Phosphatidylserine (13-methyl-tetradecanoyl, iso-C15) → CO2 + Phosphatidylethanolamine (13-methyl-tetradecanoyl, iso-C15) in the cytosol. isopentadecanoyl-phosphatidylserine decarboxylase (EC 4.1.1.65), encoded by L098_RS10470 or WP_021294395.1.
- Glycerol 3-phosphate + H+ + fa6coa,Iso-C16:0 CoA Isohexadecanoyl-CoA → 1-isohexadecanoyl-sn-glycerol 3-phosphate (14-methyl-pentadecanoyl, iso-C16) + CoA in the cytosol. isohexadecanoyl-glycerol-3-phosphate O-acyltransferase (EC 2.3.1.15), encoded by (WP_001272784.1 or L098_RS00285) or (L098_RS15785 and L098_RS24460).
- 1-isohexadecanoyl-sn-glycerol 3-phosphate (14-methyl-pentadecanoyl, iso-C16) + fa6coa,Iso-C16:0 CoA Isohexadecanoyl-CoA → CoA + H+ + 1,2-diisohexadecanoyl-sn-glycerol 3-phosphate (14-methyl-pentadecanoyl, iso-C16) in the cytosol. isohexadecanoyl-1-acylglycerol-3-phosphate O-acyltransferase (EC 2.3.1.51), encoded by WP_000965730.1 or L098_RS24630.
- CTP + H+ + 1,2-diisohexadecanoyl-sn-glycerol 3-phosphate (14-methyl-pentadecanoyl, iso-C16) → CDP-1,2-diisohexadecanoylglycerol (14-methyl-pentadecanoyl, iso-C16) + Diphosphate in the cytosol. isohexadecanoyl-phosphatidate cytidylyltransferase (EC 2.7.7.41), encoded by L098_RS22595 or WP_000922422.1.
- CDP-1,2-diisohexadecanoylglycerol (14-methyl-pentadecanoyl, iso-C16) + Glycerol 3-phosphate → CMP + H+ + Phosphatidylglycerophosphate (14-methylpentadecanoyl, iso-C16) in the cytosol. isohexadecanoyl-CDPdiacylglycerolsn-glycerol-3-phosphate 3-phosphatidyltransferase (EC 2.7.8.5), encoded by WP_001160192.1 or L098_RS20760.
- H2O + Phosphatidylglycerophosphate (14-methylpentadecanoyl, iso-C16) → Phosphatidylglycerol (14-methylpentadecanoyl, iso-C16) + phosphate in the cytosol. isohexadecanoyl-Phosphatidylglycerophosphate phosphohydrolase (EC 3.1.3.27), encoded by (L098_RS07370 or WP_000154063.1) or (L098_RS13060 or WP_000948636.1).
- CDP-1,2-diisohexadecanoylglycerol (14-methyl-pentadecanoyl, iso-C16) + L-serine → CMP + H+ + Phosphatidylserine (14-methyl-pentadecanoyl, iso-C16) in the cytosol. isohexadecanoyl-CDPdiacylglycerol-serine O-phosphatidyltransferase (EC 2.7.8.8), encoded by L098_RS05615.
- H+ + Phosphatidylserine (14-methyl-pentadecanoyl, iso-C16) → CO2 + Phosphatidylethanolamine (14-methyl-pentadecanoyl, iso-C16) in the cytosol. isohexadecanoyl-phosphatidylserine decarboxylase (EC 4.1.1.65), encoded by L098_RS10470 or WP_021294395.1.
- Glycerol 3-phosphate + fa11coa, Iso-C17:0 CoA Isoheptadecanoyl-CoA → 1-isoheptadecanoyl-sn-glycerol 3-phosphate (15-methyl-hexadecanoyl, iso-C17) + CoA in the cytosol. isoheptadecanoyl-glycerol-3-phosphate O-acyltransferase (EC 2.3.1.15), encoded by (WP_001272784.1 or L098_RS00285) or (L098_RS24460 and L098_RS15785).
- 1-isoheptadecanoyl-sn-glycerol 3-phosphate (15-methyl-hexadecanoyl, iso-C17) + fa11coa, Iso-C17:0 CoA Isoheptadecanoyl-CoA → CoA + 1,2-diisoheptadecanoyl-sn-glycerol 3-phosphate (15-methyl-hexadecanoyl, iso-C17) in the cytosol. isoheptadecanoyl-1-acylglycerol-3-phosphate O-acyltransferase (EC 2.3.1.51), encoded by L098_RS24630 or WP_000965730.1.
- CTP + H+ + 1,2-diisoheptadecanoyl-sn-glycerol 3-phosphate (15-methyl-hexadecanoyl, iso-C17) → CDP-1,2-diisoheptadecanoylglycerol (15-methyl-hexadecanoyl, iso-C17) + Diphosphate in the cytosol. isoheptadecanoyl-phosphatidate cytidylyltransferase (EC 2.7.7.41), encoded by L098_RS22595 or WP_000922422.1.
- CDP-1,2-diisoheptadecanoylglycerol (15-methyl-hexadecanoyl, iso-C17) + Glycerol 3-phosphate → CMP + H+ + Phosphatidylglycerophosphate (15-methyl-hexadecanoyl, iso-C17) in the cytosol. isoheptadecanoyl-CDPdiacylglycerolsn-glycerol-3-phosphate 3-phosphatidyltransferase (EC 2.7.8.5), encoded by WP_001160192.1 or L098_RS20760.
- H2O + Phosphatidylglycerophosphate (15-methyl-hexadecanoyl, iso-C17) → Phosphatidylglycerol (15-methyl-hexadecanoyl, iso-C17) + phosphate in the cytosol. isoheptadecanoyl-Phosphatidylglycerophosphate phosphohydrolase (EC 3.1.3.27), encoded by (WP_000154063.1 or L098_RS07370) or (L098_RS13060 or WP_000948636.1).
- CDP-1,2-diisoheptadecanoylglycerol (15-methyl-hexadecanoyl, iso-C17) + L-serine → CMP + H+ + Phosphatidylserine (15-methyl-hexadecanoyl, iso-C17) in the cytosol. isoheptadecanoyl-CDPdiacylglycerol-serine O-phosphatidyltransferase (EC 2.7.8.8), encoded by L098_RS05615.
- H+ + Phosphatidylserine (15-methyl-hexadecanoyl, iso-C17) → CO2 + Phosphatidylethanolamine (15-methyl-hexadecanoyl, iso-C17) in the cytosol. isoheptadecanoyl-phosphatidylserine decarboxylase (EC 4.1.1.65), encoded by L098_RS10470 or WP_021294395.1.
- Glycerol 3-phosphate + NAD+ ⇌ Dihydroxyacetone phosphate + H+ + NADH in the cytosol. Glycerol-3-Phosphate Dehydrogenase (NAD) (EC 1.1.1.94), encoded by L098_RS17100 or L098_RS17100.
- Dihydroxyacetone phosphate + H2O → glycerone + phosphate in the cytosol. Alkaline Phosphatase (EC 3.1.3.1), encoded by WP_020437379.1 or WP_000217910.1.
- Acyl coenzyme A + Dihydroxyacetone phosphate ⇌ 1-acylglycerone 3-phosphate(2-) + CoA + H+ in the cytosol. Acyl-CoA:glycerone-phosphate O-acyltransferase, encoded by L098_RS00015 or WP_001122767.1.
- Glycerol 3-phosphate + NADP+ → Dihydroxyacetone phosphate + H+ + NADPH in the cytosol. glycerol-3-phosphate dehydrogenase (NADP) (EC 1.1.1.94), encoded by L098_RS17100 or L098_RS17100.
- Glycerol 3-phosphate + Ubiquinone-8 → Dihydroxyacetone phosphate + Ubiquinol-8 in the cytosol. glycerol-3-phosphate dehydrogenase (ubiquinone-8) (EC 1.1.99.5), encoded by WP_000448180.1.
- Glycerol 3-phosphate + Menaquinone 8 → Dihydroxyacetone phosphate + Menaquinol 8 in the cytosol. glycerol-3-phosphate dehydrogenase (menaquinone-8) (EC 1.1.99.5), encoded by L098_RS06670 or (L098_RS10030 and (WP_000667152.1 or L098_RS10025)).
- 2-Demethylmenaquinone 8 + Glycerol 3-phosphate → 2-Demethylmenaquinol 8 + Dihydroxyacetone phosphate in the cytosol. glycerol-3-phosphate dehydrogenase (demethylmenaquinone-8) (EC 1.1.99.5), encoded by L098_RS06670 or ((WP_000667152.1 or L098_RS10025) and L098_RS10030).
- FAD + Glycerol 3-phosphate → Dihydroxyacetone phosphate + FADH2 in the cytosol. glycerol 3 phosphate dehydrogenase FAD irreversible, encoded by (WP_000667152.1 or L098_RS10025) or L098_RS06670 or L098_RS10030 or WP_000448180.1.
- CDP-1,2-ditetradecanoylglycerol + L-serine → CMP + H+ + phosphatidylserine (ditetradecanoyl, n-C14:0) in the cytosol. Phosphatidylserine syntase (n-C14:0) (EC 2.7.8.8), encoded by L098_RS05615.
- H+ + phosphatidylserine (ditetradecanoyl, n-C14:0) → CO2 + phosphatidylethanolamine (ditetradecanoyl, n-C14:0) in the cytosol. Phosphatidylserine decarboxylase (n-C14:0) (EC 4.1.1.65), encoded by L098_RS10470 or WP_021294395.1.
- N-Acyl-L-amino acid + H2O ⇌ R total + H+ + L-2-Amino acid in the cytosol. N-Acyl-L-amino-acid amidohydrolase, encoded by WP_001277825.1.
- ATP + CoA + Pimelate → AMP + Pimeloyl-CoA + Diphosphate in the cytosol. 6-carboxyhexanoate-CoA ligase (EC 6.2.1.14), no gene assigned.
- 1,2-Diacyl-sn-glycerol (didodecanoyl, n-C12:0) + ATP → ADP + H+ + 1,2-didodecanoyl-sn-glycerol 3-phosphate in the cytosol. diacylglycerol kinase (n-C12:0) (EC 2.7.1.107), encoded by WP_000002900.1 or L098_RS00290.
- 1,2-Diacyl-sn-glycerol (ditetradecanoyl, n-C14:0) + ATP → ADP + H+ + 1,2-ditetradecanoyl-sn-glycerol 3-phosphate in the cytosol. diacylglycerol kinase (n-C14:0) (EC 2.7.1.107), encoded by WP_000002900.1 or L098_RS00290.
- 1,2-Diacyl-sn-glycerol (ditetradec-7-enoyl, n-C14:1) + ATP → ADP + H+ + 1,2-ditetradec-7-enoyl-sn-glycerol 3-phosphate in the cytosol. diacylglycerol kinase (n-C14:1) (EC 2.7.1.107), encoded by L098_RS00290 or WP_000002900.1.
- 1,2-Diacyl-sn-glycerol (dihexadecanoyl, n-C16:0) + ATP → ADP + H+ + 1,2-dihexadecanoyl-sn-glycerol 3-phosphate in the cytosol. diacylglycerol kinase (n-C16:0) (EC 2.7.1.107), encoded by L098_RS00290 or WP_000002900.1.
- 1,2-Diacyl-sn-glycerol (dihexadec-9-enoyl, n-C16:1) + ATP → ADP + H+ + 1,2-dihexadec-9-enoyl-sn-glycerol 3-phosphate in the cytosol. diacylglycerol kinase (n-C16:1) (EC 2.7.1.107), encoded by WP_000002900.1 or L098_RS00290.
- 1,2-Diacyl-sn-glycerol (dioctadecanoyl, n-C18:0) + ATP → ADP + H+ + 1,2-dioctadecanoyl-sn-glycerol 3-phosphate in the cytosol. diacylglycerol kinase (n-C18:0) (EC 2.7.1.107), encoded by WP_000002900.1 or L098_RS00290.
- 1,2-Diacyl-sn-glycerol (dioctadec-11-enoyl, n-C18:1) + ATP → ADP + H+ + 1,2-dioctadec-11-enoyl-sn-glycerol 3-phosphate in the cytosol. diacylglycerol kinase (n-C18:1) (EC 2.7.1.107), encoded by L098_RS00290 or WP_000002900.1.
- (2-Aminoethyl)phosphonate + CTP + H+ → CMP-2-aminoethylphosphonate + Diphosphate in the cytosol. Ethanolamine-Phosphate Cytidylyltransferase (EC 2.7.7.14), encoded by L098_RS19120.
- sn-Glycero-3-phosphocholine + H2O → Choline + Glycerol 3-phosphate + H+ in the cytosol. Glycerophosphodiester Phosphodiesterase (Glycerophosphocholine) (EC 3.1.4.2, 3.1.4.46), encoded by (WP_000858952.1 or L098_RS06540 or WP_000073542.1) or L098_RS10040.
- Choline + NADP+ ⇌ betaine aldehyde + H+ + NADPH in the cytosol. Choline dehydrogenase (NADP), encoded by WP_000152557.1 or L098_RS13795 or WP_000864928.1 or WP_020437909.1 or L098_RS03490 or L098_RS12870.
- cholesterol + Phosphatidylcholine → lysophosphatidylcholine + cholesterol ester in the cytosol. Phosphatidylcholine:Sterol O-Acyltransferase (EC 2.3.1.43), encoded by WP_024153637.1 or L098_RS08325.
- 1,2-Dianteisoheptadecanoyl-sn-glycerol + ATP → ADP + H+ + 1,2-dianteisoheptadecanoyl-sn-glycerol 3-phosphate (14-methyl-hexadecanoyl, anteiso-C17) in the cytosol. anteisoheptadecanoyl-Diacylglycerol kinase (EC 2.7.1.107), encoded by WP_000002900.1 or L098_RS00290.
- 1,2-Dianteisopentadecanoyl-sn-glycerol + ATP → ADP + H+ + 1,2-dianteisopentadecanoyl-sn-glycerol 3-phosphate (12-methyl-tetradecanoyl, anteiso-C15) in the cytosol. anteisopentadecanoyl-Diacylglycerol kinase (EC 2.7.1.107), encoded by WP_000002900.1 or L098_RS00290.
- 1,2-Diisoheptadecanoyl-sn-glycerol + ATP → ADP + H+ + 1,2-diisoheptadecanoyl-sn-glycerol 3-phosphate (15-methyl-hexadecanoyl, iso-C17) in the cytosol. isoheptadecanoyl-Diacylglycerol kinase (EC 2.7.1.107), encoded by WP_000002900.1 or L098_RS00290.
- 1,2-Diisohexadecanoyl-sn-glycerol + ATP → ADP + H+ + 1,2-diisohexadecanoyl-sn-glycerol 3-phosphate (14-methyl-pentadecanoyl, iso-C16) in the cytosol. isohexadecanoyl-Diacylglycerol kinase (EC 2.7.1.107), encoded by L098_RS00290 or WP_000002900.1.
- 1,2-Diisopentadecanoyl-sn-glycerol + ATP → ADP + H+ + 1,2-diisopentadecanoyl-sn-glycerol 3-phosphate (13-methyl-tetradecanoyl, iso-C15) in the cytosol. isopentadecanoyl-Diacylglycerol kinase (EC 2.7.1.107), encoded by WP_000002900.1 or L098_RS00290.
- 1,2-Diisotetradecanoyl-sn-glycerol + ATP → ADP + H+ + 1,2-diisotetradecanoyl-sn-glycerol 3-phosphate (12-methyl-tridecanoyl, iso-C14) in the cytosol. isotetradecanoyl-Diacylglycerol kinase (EC 2.7.1.107), encoded by WP_000002900.1 or L098_RS00290.
- 1-Acyl-sn-glycero-3-phosphoethanolamine (n-C12:0) + H2O → laurate + sn-Glycero-3-phosphoethanolamine + H+ in the cytosol. Lysophospholipase L1 (2-acylglycerophosphoethanolamine, n-C12:0) (EC 3.1.1.5), encoded by WP_000487685.1 or L098_RS04905.
- sn-Glycero-3-phosphoethanolamine + H2O → Ethanolamine + Glycerol 3-phosphate + H+ in the cytosol. Glycerophosphodiester phosphodiesterase (Glycerophosphoethanolamine) (EC 3.1.4.46), encoded by (WP_000858952.1 or L098_RS06540 or WP_000073542.1) or L098_RS10040.
- 1-Acyl-sn-glycero-3-phosphoethanolamine (n-C14:0) + H2O → sn-Glycero-3-phosphoethanolamine + H+ + tetradecanoate (n-C14:0) in the cytosol. Lysophospholipase L1 (2-acylglycerophosphoethanolamine, n-C14:0) (EC 3.1.1.5), encoded by L098_RS04905 or WP_000487685.1.
- 1-Acyl-sn-glycero-3-phosphoethanolamine (n-C14:1) + H2O → sn-Glycero-3-phosphoethanolamine + H+ + tetradecenoate (n-C14:1) in the cytosol. Lysophospholipase L1 (2-acylglycerophosphoethanolamine, n-C14:1) (EC 3.1.1.5), encoded by WP_000487685.1 or L098_RS04905.
- 1-Acyl-sn-glycero-3-phosphoethanolamine (n-C16:0) + H2O → sn-Glycero-3-phosphoethanolamine + H+ + Hexadecanoate (n-C16:0) in the cytosol. Lysophospholipase L1 (2-acylglycerophosphoethanolamine, n-C16:0) (EC 3.1.1.5), encoded by L098_RS04905 or WP_000487685.1.
- 1-Acyl-sn-glycero-3-phosphoethanolamine (n-C16:1) + H2O → sn-Glycero-3-phosphoethanolamine + H+ + Hexadecenoate (n-C16:1) in the cytosol. Lysophospholipase L1 (2-acylglycerophosphoethanolamine, n-C16:1) (EC 3.1.1.5), encoded by L098_RS04905 or WP_000487685.1.
- 1-Acyl-sn-glycero-3-phosphoethanolamine (n-C18:0) + H2O → sn-Glycero-3-phosphoethanolamine + H+ + octadecanoate (n-C18:0) in the cytosol. Lysophospholipase L1 (2-acylglycerophosphoethanolamine, n-C18:0) (EC 3.1.1.5), encoded by L098_RS04905 or WP_000487685.1.
- 1-Acyl-sn-glycero-3-phosphoethanolamine (n-C18:1) + H2O → sn-Glycero-3-phosphoethanolamine + H+ + octadecenoate (n-C18:1) in the cytosol. Lysophospholipase L1 (2-acylglycerophosphoethanolamine, n-C18:1) (EC 3.1.1.5), encoded by L098_RS04905 or WP_000487685.1.
- 1-Acyl-sn-glycero-3-phosphoglycerol (n-C12:0) + H2O → laurate + Glycerophosphoglycerol + H+ in the cytosol. Lysophospholipase L1 (2-acylglycerophosphoglycerol, n-C12:0) (EC 3.1.1.5), encoded by WP_000487685.1 or L098_RS04905.
- Glycerophosphoglycerol + H2O → Glycerol 3-phosphate + Glycerol + H+ in the cytosol. Glycerophosphodiester phosphodiesterase (Glycerophosphoglycerol) (EC 3.1.4.46), encoded by (WP_000858952.1 or L098_RS06540 or WP_000073542.1) or L098_RS10040.
- 1-Acyl-sn-glycero-3-phosphoglycerol (n-C14:0) + H2O → Glycerophosphoglycerol + H+ + tetradecanoate (n-C14:0) in the cytosol. Lysophospholipase L1 (2-acylglycerophosphoglycerol, n-C14:0) (EC 3.1.1.5), encoded by WP_000487685.1 or L098_RS04905.
- 1-Acyl-sn-glycero-3-phosphoglycerol (n-C14:1) + H2O → Glycerophosphoglycerol + H+ + tetradecenoate (n-C14:1) in the cytosol. Lysophospholipase L1 (2-acylglycerophosphoglycerol, n-C14:1) (EC 3.1.1.5), encoded by L098_RS04905 or WP_000487685.1.
- 1-Acyl-sn-glycero-3-phosphoglycerol (n-C16:0) + H2O → Glycerophosphoglycerol + H+ + Hexadecanoate (n-C16:0) in the cytosol. Lysophospholipase L1 (2-acylglycerophosphoglycerol, n-C16:0) (EC 3.1.1.5), encoded by L098_RS04905 or WP_000487685.1.
- 1-Acyl-sn-glycero-3-phosphoglycerol (n-C16:1) + H2O → Glycerophosphoglycerol + H+ + Hexadecenoate (n-C16:1) in the cytosol. Lysophospholipase L1 (2-acylglycerophosphoglycerol, n-C16:1) (EC 3.1.1.5), encoded by WP_000487685.1 or L098_RS04905.
- 1-Acyl-sn-glycero-3-phosphoglycerol (n-C18:0) + H2O → Glycerophosphoglycerol + H+ + octadecanoate (n-C18:0) in the cytosol. Lysophospholipase L1 (2-acylglycerophosphoglycerol, n-C18:0) (EC 3.1.1.5), encoded by L098_RS04905 or WP_000487685.1.
- 1-Acyl-sn-glycero-3-phosphoglycerol (n-C18:1) + H2O → Glycerophosphoglycerol + H+ + octadecenoate (n-C18:1) in the cytosol. Lysophospholipase L1 (2-acylglycerophosphoglycerol, n-C18:1) (EC 3.1.1.5), encoded by WP_000487685.1 or L098_RS04905.
- 2-dodecanoyl-sn-glycerol 3-phosphate + H2O → laurate + Glycerol 3-phosphate + 2 H+ in the cytosol. Lysophospholipase L2 (2-acylglycerophosphotidate, n-C12:0) (EC 3.1.1.5), encoded by WP_000487685.1 or L098_RS04905.
- 2-tetradecanoyl-sn-glycerol 3-phosphate + H2O → Glycerol 3-phosphate + 2 H+ + tetradecanoate (n-C14:0) in the cytosol. Lysophospholipase L2 (2-acylglycerophosphotidate, n-C14:0) (EC 3.1.1.5), encoded by WP_000487685.1 or L098_RS04905.
- 2-tetradec-7-enoyl-sn-glycerol 3-phosphate + H2O → Glycerol 3-phosphate + 2 H+ + tetradecenoate (n-C14:1) in the cytosol. Lysophospholipase L2 (2-acylglycerophosphotidate, n-C14:1) (EC 3.1.1.5), encoded by L098_RS04905 or WP_000487685.1.
- 2-hexadecanoyl-sn-glycerol 3-phosphate + H2O → Glycerol 3-phosphate + 2 H+ + Hexadecanoate (n-C16:0) in the cytosol. Lysophospholipase L2 (2-acylglycerophosphotidate, n-C16:0) (EC 3.1.1.5), encoded by L098_RS04905 or WP_000487685.1.
- 2-hexadec-9-enoyl-sn-glycerol 3-phosphate + H2O → Glycerol 3-phosphate + 2 H+ + Hexadecenoate (n-C16:1) in the cytosol. Lysophospholipase L2 (2-acylglycerophosphotidate, n-C16:1) (EC 3.1.1.5), encoded by L098_RS04905 or WP_000487685.1.
- 2-octadecanoyl-sn-glycerol 3-phosphate + H2O → Glycerol 3-phosphate + 2 H+ + octadecanoate (n-C18:0) in the cytosol. Lysophospholipase L2 (2-acylglycerophosphotidate, n-C18:0) (EC 3.1.1.5), encoded by WP_000487685.1 or L098_RS04905.
- 2-octadec-11-enoyl-sn-glycerol 3-phosphate + H2O → Glycerol 3-phosphate + 2 H+ + octadecenoate (n-C18:1) in the cytosol. Lysophospholipase L2 (2-acylglycerophosphotidate, n-C18:1) (EC 3.1.1.5), encoded by WP_000487685.1 or L098_RS04905.
- 2-Acyl-sn-glycero-3-phosphoethanolamine (n-C12:0) + H2O → laurate + sn-Glycero-3-phosphoethanolamine + H+ in the cytosol. Lysophospholipase L2 (2-acylglycerophosphoethanolamine, n-C12:0) (EC 3.1.1.5), encoded by L098_RS04905 or WP_000487685.1.
- 2-Acyl-sn-glycero-3-phosphoethanolamine (n-C14:0) + H2O → sn-Glycero-3-phosphoethanolamine + H+ + tetradecanoate (n-C14:0) in the cytosol. Lysophospholipase L2 (2-acylglycerophosphoethanolamine, n-C14:0) (EC 3.1.1.5), encoded by L098_RS04905 or WP_000487685.1.
- 2-Acyl-sn-glycero-3-phosphoethanolamine (n-C14:1) + H2O → sn-Glycero-3-phosphoethanolamine + H+ + tetradecenoate (n-C14:1) in the cytosol. Lysophospholipase L2 (2-acylglycerophosphoethanolamine, n-C14:1) (EC 3.1.1.5), encoded by L098_RS04905 or WP_000487685.1.
- 2-Acyl-sn-glycero-3-phosphoethanolamine (n-C16:0) + H2O → sn-Glycero-3-phosphoethanolamine + H+ + Hexadecanoate (n-C16:0) in the cytosol. Lysophospholipase L2 (2-acylglycerophosphoethanolamine, n-C16:0) (EC 3.1.1.5), encoded by WP_000487685.1 or L098_RS04905.
- 2-Acyl-sn-glycero-3-phosphoethanolamine (n-C16:1) + H2O → sn-Glycero-3-phosphoethanolamine + H+ + Hexadecenoate (n-C16:1) in the cytosol. Lysophospholipase L2 (2-acylglycerophosphoethanolamine, n-C16:1) (EC 3.1.1.5), encoded by L098_RS04905 or WP_000487685.1.
- 2-Acyl-sn-glycero-3-phosphoethanolamine (n-C18:0) + H2O → sn-Glycero-3-phosphoethanolamine + H+ + octadecanoate (n-C18:0) in the cytosol. Lysophospholipase L2 (2-acylglycerophosphoethanolamine, n-C18:0) (EC 3.1.1.5), encoded by WP_000487685.1 or L098_RS04905.
- 2-Acyl-sn-glycero-3-phosphoethanolamine (n-C18:1) + H2O → sn-Glycero-3-phosphoethanolamine + H+ + octadecenoate (n-C18:1) in the cytosol. Lysophospholipase L2 (2-acylglycerophosphoethanolamine, n-C18:1) (EC 3.1.1.5), encoded by WP_000487685.1 or L098_RS04905.
- 2-Acyl-sn-glycero-3-phosphoglycerol (n-C12:0) + H2O → laurate + Glycerophosphoglycerol + H+ in the cytosol. Lysophospholipase L2 (2-acylglycerophosphoglycerol, n-C12:0) (EC 3.1.1.5), encoded by L098_RS04905 or WP_000487685.1.
- 2-Acyl-sn-glycero-3-phosphoglycerol (n-C14:0) + H2O → Glycerophosphoglycerol + H+ + tetradecanoate (n-C14:0) in the cytosol. Lysophospholipase L2 (2-acylglycerophosphoglycerol, n-C14:0) (EC 3.1.1.5), encoded by WP_000487685.1 or L098_RS04905.
- 2-Acyl-sn-glycero-3-phosphoglycerol (n-C14:1) + H2O → Glycerophosphoglycerol + H+ + tetradecenoate (n-C14:1) in the cytosol. Lysophospholipase L2 (2-acylglycerophosphoglycerol, n-C14:1) (EC 3.1.1.5), encoded by WP_000487685.1 or L098_RS04905.
- 2-Acyl-sn-glycero-3-phosphoglycerol (n-C16:0) + H2O → Glycerophosphoglycerol + H+ + Hexadecanoate (n-C16:0) in the cytosol. Lysophospholipase L2 (2-acylglycerophosphoglycerol, n-C16:0) (EC 3.1.1.5), encoded by L098_RS04905 or WP_000487685.1.
- 2-Acyl-sn-glycero-3-phosphoglycerol (n-C16:1) + H2O → Glycerophosphoglycerol + H+ + Hexadecenoate (n-C16:1) in the cytosol. Lysophospholipase L2 (2-acylglycerophosphoglycerol, n-C16:1) (EC 3.1.1.5), encoded by WP_000487685.1 or L098_RS04905.
- 2-Acyl-sn-glycero-3-phosphoglycerol (n-C18:0) + H2O → Glycerophosphoglycerol + H+ + octadecanoate (n-C18:0) in the cytosol. Lysophospholipase L2 (2-acylglycerophosphoglycerol, n-C18:0) (EC 3.1.1.5), encoded by WP_000487685.1 or L098_RS04905.
- 2-Acyl-sn-glycero-3-phosphoglycerol (n-C18:1) + H2O → Glycerophosphoglycerol + H+ + octadecenoate (n-C18:1) in the cytosol. Lysophospholipase L2 (2-acylglycerophosphoglycerol, n-C18:1) (EC 3.1.1.5), encoded by WP_000487685.1 or L098_RS04905.
- N-methylethanolaminium phosphate(1-) + CTP + H+ ⇌ CDP-N-methylethanolamine + Diphosphate in the cytosol. CTP:N-methylethanolamine-phosphate cytidylyltransferase, encoded by WP_000741643.1 or L098_RS11460.
- H2O + Serine phosphoethanolamine ⇌ O-phosphonatoethanaminium(1-) + H+ + L-serine in the cytosol. Serine-phosphoethanolamine ethanolaminephosphohydrolase, encoded by L098_RS24580.
- CTP + O-phosphonatoethanaminium(1-) + H+ → CDP-ethanolamine(1-) + Diphosphate in the cytosol. Phosphoethanolamine Cytidyltransferase (EC 2.7.7.14), encoded by L098_RS19120.
- 1-alkyl 2-acylglycerol + CDP-ethanolamine(1-) + H+ → 1-alkyl 2-acylglycerol 3-phosphoethanolamine + CMP + H2O in the cytosol. Alkyl Acylglycerol Phosphoethanolamine Transferase, encoded by L098_RS23095 or WP_021294370.1.

Subsystem: Glycerophospholipid metabolism